Vitamins and Cofactor Biosynthesis in an organism or community that the file does not name
Subsystem of SRR9205796.asm1 (Gibbons-Lab/2021_microbiome_course_data), a genome-scale metabolic model of an organism or community that the file does not name. It holds 5 reactions and 3 genes.
The model file names no subsystems; reactions are grouped by the subsystem or pathway that their identifiers have in BiGG, VMH, KEGG or MetaCyc, so a group may be only a fragment of its pathway.

1. Hydroxymethylpyrimidine kinase (CTP)
   4-Amino-5-hydroxymethyl-2-methylpyrimidine + CTP => 4-Amino-2-methyl-5-phosphomethylpyrimidine + CDP + H+  (cytosol)
   Genes: k141_47_441

2. Hydroxymethylpyrimidine kinase (UTP)
   4-Amino-5-hydroxymethyl-2-methylpyrimidine + UTP => 4-Amino-2-methyl-5-phosphomethylpyrimidine + H+ + UDP  (cytosol)
   Genes: k141_47_441

3. Hydroxymethylpyrimidine kinase (GTP)
   4-Amino-5-hydroxymethyl-2-methylpyrimidine + GTP => 4-Amino-2-methyl-5-phosphomethylpyrimidine + GDP + H+  (cytosol)
   Genes: k141_47_441

4. 5,10-methylenetetrahydrofolate reductase (FADH2), EC 1.7.99.5
   FADH2 + H+ + 5,10-Methylenetetrahydrofolate => 5-Methyltetrahydrofolate + FAD  (cytosol)
   Genes: k141_57_85

5. Phosphopantothenate-cysteine ligase, EC 6.3.2.5
   D-4'-Phosphopantothenate + CTP + L-Cysteine => N-((R)-4-Phosphopantothenoyl)-L-cysteine + CDP + H+ + Phosphate  (cytosol)
   Genes: k141_11_149